Transport in Saccharomyces cerevisiae S288C (part 31 of 38)
Subsystem of ecYeast9-integrated (HanhanXioyoge/ECOMAP), a genome-scale metabolic model of Saccharomyces cerevisiae S288C. It holds 5252 reactions and 573 genes.
The model file names no subsystems; reactions are grouped by the subsystem or pathway that their identifiers have in BiGG, VMH, KEGG or MetaCyc, so a group may be only a fragment of its pathway.

3671. butyryl-CoA transport, mitochondrial (reversible)
   butanoyl-CoA [mitochondrion] => butanoyl-CoA [peroxisome]

3672. ethyl butanoate transport, mitochondrial
   ethyl butanoate [mitochondrion] => ethyl butanoate [cytoplasm]

3673. ethyl butanoate transport, mitochondrial (reversible)
   ethyl butanoate [cytoplasm] => ethyl butanoate [mitochondrion]

3674. ethyl butanoate transport
   ethyl butanoate [cytoplasm] => ethyl butanoate [extracellular]

3675. ethyl butanoate transport (reversible)
   ethyl butanoate [extracellular] => ethyl butanoate [cytoplasm]

3676. octanoyl-CoA transport, mitochondrial (reversible)
   octanoyl-CoA [mitochondrion] => octanoyl-CoA [peroxisome]

3677. octanoyl-CoA transport, mitochondrial
   octanoyl-CoA [peroxisome] => octanoyl-CoA [mitochondrion]

3678. ethyl octanoate transport, mitochondrial
   ethyl octanoate [mitochondrion] => ethyl octanoate [cytoplasm]

3679. ethyl octanoate transport, mitochondrial (reversible)
   ethyl octanoate [cytoplasm] => ethyl octanoate [mitochondrion]

3680. ethyl octanoate transport
   ethyl octanoate [cytoplasm] => ethyl octanoate [extracellular]

3681. ethyl octanoate transport (reversible)
   ethyl octanoate [extracellular] => ethyl octanoate [cytoplasm]

3682. hexanoyl-CoA transport, mitochondrial (reversible)
   hexanoyl-CoA [mitochondrion] => hexanoyl-CoA [peroxisome]

3683. hexanoyl-CoA transport, mitochondrial
   hexanoyl-CoA [peroxisome] => hexanoyl-CoA [mitochondrion]

3684. ethyl hexanoate transport, mitochondrial
   ethyl hexanoate [mitochondrion] => ethyl hexanoate [cytoplasm]

3685. ethyl hexanoate transport, mitochondrial (reversible)
   ethyl hexanoate [cytoplasm] => ethyl hexanoate [mitochondrion]

3686. ethyl hexanoate transport
   ethyl hexanoate [cytoplasm] => ethyl hexanoate [extracellular]

3687. ethyl hexanoate transport (reversible)
   ethyl hexanoate [extracellular] => ethyl hexanoate [cytoplasm]

3688. delta3,delta2-enoyl-CoA isomerase (trans-2,cis-5-tetradecadienoyl-CoA), EC 5.3.3.8
   trans-2,cis-5-tetradecadienoyl-CoA [peroxisome] + 1.35462 prot_Q05871 [cytoplasm] => trans-3,cis-5-tetradecadienoyl-CoA [peroxisome]
   Genes: ECI1 [YLR284C]

3689. delta(3,5)-delta(2,4)-dienoyl-CoA isomerase (trans-3,cis-5-tetradecadienoyl-CoA), EC 5.3.3.-
   trans-3,cis-5-tetradecadienoyl-CoA [peroxisome] + 2.00517 prot_Q08558 [cytoplasm] => trans-2,trans-4-tetradecadienoyl-CoA [peroxisome]
   Genes: DCI1 [YOR180C]

3690. 2,4-dienoyl-CoA reductase (trans-2,trans-4-tetradecadienoyl-CoA), EC 1.3.1.34
   H+ [peroxisome] + NADPH [peroxisome] + trans-2,trans-4-tetradecadienoyl-CoA [peroxisome] + 0.90962 prot_P32573 [cytoplasm] => NADP(+) [peroxisome] + trans-tetradec-3-enoyl-CoA [peroxisome]
   Genes: SPS19 [YNL202W]

3691. delta3,delta2-enoyl-CoA isomerase (trans-tetradec-3-enoyl-CoA), EC 5.3.3.8
   trans-tetradec-3-enoyl-CoA [peroxisome] + 1.35462 prot_Q05871 [cytoplasm] => 4 H+ [peroxisome] + trans-tetradec-2-enoyl-CoA [peroxisome]
   Genes: ECI1 [YLR284C]

3692. 2-enoyl-CoA hydratase (3-hydroxytetradecanoyl-CoA), EC 1.1.1.n12, 4.2.1.119
   H2O [peroxisome] + trans-tetradec-2-enoyl-CoA [peroxisome] + 0.0706637 prot_Q02207 [cytoplasm] => (S)-3-hydroxytetradecanoyl-CoA [peroxisome]
   Genes: FOX2 [YKR009C]

3693. 3-hydroxyacyl-CoA dehydrogenase (3-oxotetradecanoyl-CoA), EC 1.1.1.n12, 4.2.1.119
   (S)-3-hydroxytetradecanoyl-CoA [peroxisome] + NAD [peroxisome] + 0.0706637 prot_Q02207 [cytoplasm] => 3-oxotetradecanoyl-CoA [peroxisome] + H+ [peroxisome] + NADH [peroxisome]
   Genes: FOX2 [YKR009C]

3694. acetyl-CoA C-acyltransferase (lauroyl-CoA), EC 2.3.1.16
   3-oxotetradecanoyl-CoA [peroxisome] + CoA [peroxisome] + 0.839527 prot_P27796 [cytoplasm] => acetyl-CoA [peroxisome] + lauroyl-CoA [peroxisome]
   Genes: POT1 [YIL160C]

3695. acyl-CoA oxidase (dodecanoyl-CoA), EC 1.3.3.6
   lauroyl-CoA [peroxisome] + oxygen [peroxisome] + 2.71769 prot_P13711 [cytoplasm] => hydrogen peroxide [peroxisome] + trans-dodec-2-enoyl-CoA [peroxisome]
   Genes: POX1 [YGL205W]

3696. fatty-acid--CoA ligase (dodecanoate) (reversible), EC 6.2.1.3
   AMP [peroxisome] + diphosphate [peroxisome] + lauroyl-CoA [peroxisome] + 66.1419 prot_P39518 [cytoplasm] => ATP [peroxisome] + CoA [peroxisome] + laurate [peroxisome]
   Genes: FAA2 [YER015W]

3697. fatty-acid--CoA ligase (dodecanoate), EC 6.2.1.3
   ATP [peroxisome] + CoA [peroxisome] + laurate [peroxisome] + 799.215 prot_P39518 [cytoplasm] => AMP [peroxisome] + diphosphate [peroxisome] + lauroyl-CoA [peroxisome]
   Genes: FAA2 [YER015W]

3698. peroxisomal acyl-CoA thioesterase, EC 3.1.2.2
   H2O [peroxisome] + lauroyl-CoA [peroxisome] + 1.10398 prot_P41903 [cytoplasm] => CoA [peroxisome] + H+ [peroxisome] + laurate [peroxisome]
   Genes: TES1 [YJR019C]

3699. fatty acid transport (reversible)
   laurate [peroxisome] + 2.19345 prot_P34230 [cytoplasm] + 2.25892 prot_P41909 [cytoplasm] => laurate [cytoplasm]
   Genes: PXA2 [YKL188C] and PXA1 [YPL147W]

3700. fatty acid transport
   laurate [cytoplasm] + 2.19345 prot_P34230 [cytoplasm] + 2.25892 prot_P41909 [cytoplasm] => laurate [peroxisome]
   Genes: PXA2 [YKL188C] and PXA1 [YPL147W]

3701. laurate (n-C12:0) transport (reversible)
   laurate [cytoplasm] + 3.95724 prot_P38225 [cytoplasm] => laurate [extracellular]
   Genes: FAT1 [YBR041W]

3702. laurate (n-C12:0) transport
   laurate [extracellular] + 3.95724 prot_P38225 [cytoplasm] => laurate [cytoplasm]
   Genes: FAT1 [YBR041W]

3703. laurate transport, cytoplasm-ER membrane
   laurate [cytoplasm] => laurate [endoplasmic reticulum membrane]

3704. fatty-acid--CoA ligase (dodecanoate), ER membrane, EC 6.2.1.3
   CoA [endoplasmic reticulum membrane] + ATP [endoplasmic reticulum membrane] + laurate [endoplasmic reticulum membrane] + 745.843 prot_P30624 [cytoplasm] => lauroyl-CoA [endoplasmic reticulum membrane] + AMP [endoplasmic reticulum membrane] + diphosphate [endoplasmic reticulum membrane]
   Genes: FAA1 [YOR317W]

3705. elongase I (3-oxotetradecanoyl-CoA), EC 2.3.1.199
   lauroyl-CoA [endoplasmic reticulum membrane] + malonyl-CoA [endoplasmic reticulum membrane] + H+ [endoplasmic reticulum membrane] + 1.50796 prot_P39540 [cytoplasm] => CO2 [endoplasmic reticulum membrane] + CoA [endoplasmic reticulum membrane] + 3-oxotetradecanoyl-CoA [endoplasmic reticulum membrane]
   Genes: ELO1 [YJL196C]

3706. B-ketoacyl-CoA reductase ((S)-3-hydroxytetradecanoyl-CoA), EC 1.1.1.330
   H+ [endoplasmic reticulum membrane] + 3-oxotetradecanoyl-CoA [endoplasmic reticulum membrane] + NADPH [endoplasmic reticulum membrane] + 2.2542 prot_P38286 [cytoplasm] => NADP(+) [endoplasmic reticulum membrane] + (S)-3-hydroxytetradecanoyl-CoA [endoplasmic reticulum membrane]
   Genes: IFA38 [YBR159W]

3707. B-hydroxyacyl-CoA dehydratase (trans-tetradec-2-enoyl-CoA), EC 4.2.1.134
   (S)-3-hydroxytetradecanoyl-CoA [endoplasmic reticulum membrane] + 1.15026 prot_P40857 [cytoplasm] => H2O [endoplasmic reticulum membrane] + trans-tetradec-2-enoyl-CoA [endoplasmic reticulum membrane]
   Genes: PHS1 [YJL097W]

3708. B-hydroxyacyl-CoA dehydratase (trans-tetradec-2-enoyl-CoA) (reversible), EC 4.2.1.134
   H2O [endoplasmic reticulum membrane] + trans-tetradec-2-enoyl-CoA [endoplasmic reticulum membrane] + 1.37324 prot_P40857 [cytoplasm] => (S)-3-hydroxytetradecanoyl-CoA [endoplasmic reticulum membrane]
   Genes: PHS1 [YJL097W]

3709. trans-2-enoyl-CoA reductase (n-C14:0CoA), EC 1.3.1.93
   H+ [endoplasmic reticulum membrane] + NADPH [endoplasmic reticulum membrane] + trans-tetradec-2-enoyl-CoA [endoplasmic reticulum membrane] + 5.20156 prot_Q99190 [cytoplasm] => myristoyl-CoA [endoplasmic reticulum membrane] + NADP(+) [endoplasmic reticulum membrane]
   Genes: TSC13 [YDL015C]

3710. elongase I (3-oxopalmitoyl-CoA), EC 2.3.1.199
   malonyl-CoA [endoplasmic reticulum membrane] + H+ [endoplasmic reticulum membrane] + myristoyl-CoA [endoplasmic reticulum membrane] + 1.50796 prot_P39540 [cytoplasm] => CO2 [endoplasmic reticulum membrane] + CoA [endoplasmic reticulum membrane] + 3-oxopalmitoyl-CoA [endoplasmic reticulum membrane]
   Genes: ELO1 [YJL196C]

3711. B-ketoacyl-CoA reductase ((S)-3-hydroxypalmitoyl-CoA), EC 1.1.1.330
   H+ [endoplasmic reticulum membrane] + 3-oxopalmitoyl-CoA [endoplasmic reticulum membrane] + NADPH [endoplasmic reticulum membrane] + 2.64079 prot_P38286 [cytoplasm] => NADP(+) [endoplasmic reticulum membrane] + (S)-3-hydroxypalmitoyl-CoA [endoplasmic reticulum membrane]
   Genes: IFA38 [YBR159W]

3712. B-hydroxyacyl-CoA dehydratase (trans-hexadec-2-enoyl-CoA), EC 4.2.1.134
   (S)-3-hydroxypalmitoyl-CoA [endoplasmic reticulum membrane] + 1.22168 prot_P40857 [cytoplasm] => H2O [endoplasmic reticulum membrane] + trans-hexadec-2-enoyl-CoA [endoplasmic reticulum membrane]
   Genes: PHS1 [YJL097W]

3713. B-hydroxyacyl-CoA dehydratase (trans-hexadec-2-enoyl-CoA) (reversible), EC 4.2.1.134
   H2O [endoplasmic reticulum membrane] + trans-hexadec-2-enoyl-CoA [endoplasmic reticulum membrane] + 0.683344 prot_P40857 [cytoplasm] => (S)-3-hydroxypalmitoyl-CoA [endoplasmic reticulum membrane]
   Genes: PHS1 [YJL097W]

3714. trans-2-enoyl-CoA reductase (n-C16:0CoA), EC 1.3.1.93
   H+ [endoplasmic reticulum membrane] + NADPH [endoplasmic reticulum membrane] + trans-hexadec-2-enoyl-CoA [endoplasmic reticulum membrane] + 3.41665 prot_Q99190 [cytoplasm] => palmitoyl-CoA [endoplasmic reticulum membrane] + NADP(+) [endoplasmic reticulum membrane]
   Genes: TSC13 [YDL015C]

3715. fatty-acid--CoA ligase (tetradecanoate), ER membrane (reversible), EC 6.2.1.3
   myristoyl-CoA [endoplasmic reticulum membrane] + AMP [endoplasmic reticulum membrane] + diphosphate [endoplasmic reticulum membrane] + 61.2501 prot_P47912 [cytoplasm] => CoA [endoplasmic reticulum membrane] + ATP [endoplasmic reticulum membrane] + myristate [endoplasmic reticulum membrane]
   Genes: FAA4 [YMR246W]

3716. fatty-acid--CoA ligase (tetradecanoate), ER membrane, EC 6.2.1.3
   CoA [endoplasmic reticulum membrane] + ATP [endoplasmic reticulum membrane] + myristate [endoplasmic reticulum membrane] + 740.105 prot_P47912 [cytoplasm] => myristoyl-CoA [endoplasmic reticulum membrane] + AMP [endoplasmic reticulum membrane] + diphosphate [endoplasmic reticulum membrane]
   Genes: FAA4 [YMR246W]

3717. fatty-acid--CoA ligase (tetradecanoate), ER membrane (reversible), EC 6.2.1.3
   myristoyl-CoA [endoplasmic reticulum membrane] + AMP [endoplasmic reticulum membrane] + diphosphate [endoplasmic reticulum membrane] + 61.7249 prot_P30624 [cytoplasm] => CoA [endoplasmic reticulum membrane] + ATP [endoplasmic reticulum membrane] + myristate [endoplasmic reticulum membrane]
   Genes: FAA1 [YOR317W]

3718. fatty-acid--CoA ligase (tetradecanoate), ER membrane, EC 6.2.1.3
   CoA [endoplasmic reticulum membrane] + ATP [endoplasmic reticulum membrane] + myristate [endoplasmic reticulum membrane] + 745.843 prot_P30624 [cytoplasm] => myristoyl-CoA [endoplasmic reticulum membrane] + AMP [endoplasmic reticulum membrane] + diphosphate [endoplasmic reticulum membrane]
   Genes: FAA1 [YOR317W]

3719. myristoyl-CoA transport, cytoplasm-ER membrane (reversible)
   myristoyl-CoA [endoplasmic reticulum membrane] => myristoyl-CoA [cytoplasm]

3720. myristoyl-CoA transport, cytoplasm-ER membrane
   myristoyl-CoA [cytoplasm] => myristoyl-CoA [endoplasmic reticulum membrane]

3721. myristoyl-CoA transport, cytoplasm-lipid particle
   myristoyl-CoA [cytoplasm] => myristoyl-CoA [lipid particle]

3722. fatty-acid--CoA ligase (tetradecanoate), lipid particle (reversible), EC 6.2.1.3
   diphosphate [lipid particle] + AMP [lipid particle] + myristoyl-CoA [lipid particle] + 61.2501 prot_P47912 [cytoplasm] => CoA [lipid particle] + ATP [lipid particle] + myristate [lipid particle]
   Genes: FAA4 [YMR246W]

3723. fatty-acid--CoA ligase (tetradecanoate), lipid particle, EC 6.2.1.3
   CoA [lipid particle] + ATP [lipid particle] + myristate [lipid particle] + 740.105 prot_P47912 [cytoplasm] => diphosphate [lipid particle] + AMP [lipid particle] + myristoyl-CoA [lipid particle]
   Genes: FAA4 [YMR246W]

3724. fatty-acid--CoA ligase (tetradecanoate), lipid particle (reversible), EC 6.2.1.3
   diphosphate [lipid particle] + AMP [lipid particle] + myristoyl-CoA [lipid particle] + 61.7249 prot_P30624 [cytoplasm] => CoA [lipid particle] + ATP [lipid particle] + myristate [lipid particle]
   Genes: FAA1 [YOR317W]

3725. fatty-acid--CoA ligase (tetradecanoate), lipid particle, EC 6.2.1.3
   CoA [lipid particle] + ATP [lipid particle] + myristate [lipid particle] + 745.843 prot_P30624 [cytoplasm] => diphosphate [lipid particle] + AMP [lipid particle] + myristoyl-CoA [lipid particle]
   Genes: FAA1 [YOR317W]

3726. myristoyl-CoA transport, cytoplasm-lipid particle (reversible)
   myristoyl-CoA [lipid particle] => myristoyl-CoA [cytoplasm]

3727. myristate transport, ER membrane-lipid particle (reversible)
   myristate [lipid particle] => myristate [endoplasmic reticulum membrane]

3728. myristate transport, cytoplasm-ER membrane (reversible)
   myristate [endoplasmic reticulum membrane] => myristate [cytoplasm]

3729. fatty acid transport
   myristate [cytoplasm] + 2.19345 prot_P34230 [cytoplasm] + 2.25892 prot_P41909 [cytoplasm] => myristate [peroxisome]
   Genes: PXA2 [YKL188C] and PXA1 [YPL147W]

3730. fatty-acid--CoA ligase (tetradecanoate), EC 6.2.1.3
   ATP [peroxisome] + CoA [peroxisome] + myristate [peroxisome] + 799.215 prot_P39518 [cytoplasm] => AMP [peroxisome] + diphosphate [peroxisome] + myristoyl-CoA [peroxisome]
   Genes: FAA2 [YER015W]

3731. acyl-CoA oxidase (tetradecanoyl-CoA), EC 1.3.3.6
   myristoyl-CoA [peroxisome] + oxygen [peroxisome] + 2.71769 prot_P13711 [cytoplasm] => hydrogen peroxide [peroxisome] + trans-tetradec-2-enoyl-CoA [peroxisome]
   Genes: POX1 [YGL205W]

3732. fatty-acid--CoA ligase (tetradecanoate) (reversible), EC 6.2.1.3
   AMP [peroxisome] + diphosphate [peroxisome] + myristoyl-CoA [peroxisome] + 66.1419 prot_P39518 [cytoplasm] => ATP [peroxisome] + CoA [peroxisome] + myristate [peroxisome]
   Genes: FAA2 [YER015W]

3733. fatty acid transport (reversible)
   myristate [peroxisome] + 2.19345 prot_P34230 [cytoplasm] + 2.25892 prot_P41909 [cytoplasm] => myristate [cytoplasm]
   Genes: PXA2 [YKL188C] and PXA1 [YPL147W]

3734. myristate (n-C14:0) transport (reversible)
   myristate [cytoplasm] => myristate [extracellular]

3735. myristate (n-C14:0) transport
   myristate [extracellular] => myristate [cytoplasm]

3736. myristate transport, cytoplasm-ER membrane
   myristate [cytoplasm] => myristate [endoplasmic reticulum membrane]

3737. myristate transport, ER membrane-lipid particle
   myristate [endoplasmic reticulum membrane] => myristate [lipid particle]

3738. peroxisomal acyl-CoA thioesterase, EC 3.1.2.2
   H2O [peroxisome] + myristoyl-CoA [peroxisome] + 0.12567 prot_P41903 [cytoplasm] => CoA [peroxisome] + H+ [peroxisome] + myristate [peroxisome]
   Genes: TES1 [YJR019C]

3739. fatty-acid--CoA ligase (dodecanoate), ER membrane (reversible), EC 6.2.1.3
   lauroyl-CoA [endoplasmic reticulum membrane] + AMP [endoplasmic reticulum membrane] + diphosphate [endoplasmic reticulum membrane] + 61.7249 prot_P30624 [cytoplasm] => CoA [endoplasmic reticulum membrane] + ATP [endoplasmic reticulum membrane] + laurate [endoplasmic reticulum membrane]
   Genes: FAA1 [YOR317W]

3740. laurate transport, cytoplasm-ER membrane (reversible)
   laurate [endoplasmic reticulum membrane] => laurate [cytoplasm]

3741. laurate transport, ER membrane-lipid particle
   laurate [endoplasmic reticulum membrane] => laurate [lipid particle]

3742. fatty-acid--CoA ligase (dodecanoate), lipid particle, EC 6.2.1.3
   CoA [lipid particle] + ATP [lipid particle] + laurate [lipid particle] + 745.843 prot_P30624 [cytoplasm] => diphosphate [lipid particle] + AMP [lipid particle] + lauroyl-CoA [lipid particle]
   Genes: FAA1 [YOR317W]

3743. fatty-acid--CoA ligase (dodecanoate), lipid particle (reversible), EC 6.2.1.3
   diphosphate [lipid particle] + AMP [lipid particle] + lauroyl-CoA [lipid particle] + 61.7249 prot_P30624 [cytoplasm] => CoA [lipid particle] + ATP [lipid particle] + laurate [lipid particle]
   Genes: FAA1 [YOR317W]

3744. laurate transport, ER membrane-lipid particle (reversible)
   laurate [lipid particle] => laurate [endoplasmic reticulum membrane]

3745. lauroyl-CoA transport, cytoplasm-lipid particle (reversible)
   lauroyl-CoA [lipid particle] => lauroyl-CoA [cytoplasm]

3746. lauroyl-CoA transport, cytoplasm-ER membrane
   lauroyl-CoA [cytoplasm] => lauroyl-CoA [endoplasmic reticulum membrane]

3747. lauroyl-CoA transport, cytoplasm-ER membrane (reversible)
   lauroyl-CoA [endoplasmic reticulum membrane] => lauroyl-CoA [cytoplasm]

3748. lauroyl-CoA transport, cytoplasm-lipid particle
   lauroyl-CoA [cytoplasm] => lauroyl-CoA [lipid particle]

3749. TAG lipase (1-16:1, 2-16:1, 3-18:0), lipid particle, EC 3.1.1.-, 3.1.1.3
   triglyceride (1-16:1, 2-16:1, 3-18:0) [lipid particle] + H2O [lipid particle] + 1.66244 prot_P40308 [cytoplasm] => H+ [lipid particle] + stearate [lipid particle] + diglyceride (1-16:1, 2-16:1) [lipid particle]
   Genes: TGL3 [YMR313C]

3750. TAG lipase (1-16:1, 2-16:1, 3-18:0), lipid particle, EC 3.1.1.-, 3.1.1.3
   triglyceride (1-16:1, 2-16:1, 3-18:0) [lipid particle] + H2O [lipid particle] + 1.91319 prot_Q12043 [cytoplasm] => H+ [lipid particle] + stearate [lipid particle] + diglyceride (1-16:1, 2-16:1) [lipid particle]
   Genes: TGL5 [YOR081C]

3751. TAG (1-16:1, 2-16:1, 3-18:0) transport, ER membrane-lipid particle (reversible)
   triglyceride (1-16:1, 2-16:1, 3-18:0) [lipid particle] => triglyceride (1-16:1, 2-16:1, 3-18:0) [endoplasmic reticulum membrane]

3752. zymosteryl palmitoleate transport, ER membrane-lipid particle
   zymosteryl palmitoleate [endoplasmic reticulum membrane] => zymosteryl palmitoleate [lipid particle]

3753. zymosteryl ester hydrolase (16:1), lipid particle, EC 3.1.1.13
   H2O [lipid particle] + zymosteryl palmitoleate [lipid particle] + 5278.41 prot_Q07804 [cytoplasm] => H+ [lipid particle] + zymosterol [lipid particle] + palmitoleate [lipid particle]
   Genes: YEH1 [YLL012W]

3754. zymosteryl palmitoleate transport, ER membrane-lipid particle (reversible)
   zymosteryl palmitoleate [lipid particle] => zymosteryl palmitoleate [endoplasmic reticulum membrane]

3755. zymosteryl palmitoleate transport, ER membrane-cell envelope
   zymosteryl palmitoleate [endoplasmic reticulum membrane] => zymosteryl palmitoleate [cell envelope]

3756. zymosteryl ester hydrolase (16:1), cell envelope, EC 3.1.1.13
   H2O [cell envelope] + zymosteryl palmitoleate [cell envelope] + 4956.11 prot_Q07950 [cytoplasm] => H+ [cell envelope] + zymosterol [cell envelope] + palmitoleate [cell envelope]
   Genes: YEH2 [YLR020C]

3757. zymosteryl palmitoleate transport, ER membrane-cell envelope (reversible)
   zymosteryl palmitoleate [cell envelope] => zymosteryl palmitoleate [endoplasmic reticulum membrane]

3758. lanosteryl palmitoleate transport, ER membrane-lipid particle
   lanosteryl palmitoleate [endoplasmic reticulum membrane] => lanosteryl palmitoleate [lipid particle]

3759. lanosteryl ester hydrolase (16:1), lipid particle, EC 3.1.1.13
   H2O [lipid particle] + lanosteryl palmitoleate [lipid particle] + 5278.41 prot_Q07804 [cytoplasm] => H+ [lipid particle] + palmitoleate [lipid particle] + lanosterol [lipid particle]
   Genes: YEH1 [YLL012W]

3760. lanosteryl palmitoleate transport, ER membrane-lipid particle (reversible)
   lanosteryl palmitoleate [lipid particle] => lanosteryl palmitoleate [endoplasmic reticulum membrane]

3761. fecosteryl palmitoleate transport, ER membrane-lipid particle
   fecosteryl palmitoleate [endoplasmic reticulum membrane] => fecosteryl palmitoleate [lipid particle]

3762. fecosteryl ester hydrolase (16:1), lipid particle, EC 3.1.1.13
   H2O [lipid particle] + fecosteryl palmitoleate [lipid particle] + 5278.41 prot_Q07804 [cytoplasm] => fecosterol [lipid particle] + H+ [lipid particle] + palmitoleate [lipid particle]
   Genes: YEH1 [YLL012W]

3763. fecosteryl palmitoleate transport, ER membrane-lipid particle (reversible)
   fecosteryl palmitoleate [lipid particle] => fecosteryl palmitoleate [endoplasmic reticulum membrane]

3764. ergosteryl palmitoleate transport, ER membrane-lipid particle
   ergosteryl palmitoleate [endoplasmic reticulum membrane] => ergosteryl palmitoleate [lipid particle]

3765. ergosteryl ester hydrolase (16:1), lipid particle, EC 3.1.1.13
   ergosteryl palmitoleate [lipid particle] + H2O [lipid particle] + 4998.33 prot_P34163 [cytoplasm] => ergosterol [lipid particle] + H+ [lipid particle] + palmitoleate [lipid particle]
   Genes: TGL1 [YKL140W]

3766. ergosteryl ester hydrolase (16:1), lipid particle, EC 3.1.1.13
   ergosteryl palmitoleate [lipid particle] + H2O [lipid particle] + 5278.41 prot_Q07804 [cytoplasm] => ergosterol [lipid particle] + H+ [lipid particle] + palmitoleate [lipid particle]
   Genes: YEH1 [YLL012W]

3767. ergosteryl palmitoleate transport, ER membrane-lipid particle (reversible)
   ergosteryl palmitoleate [lipid particle] => ergosteryl palmitoleate [endoplasmic reticulum membrane]

3768. ergosteryl palmitoleate [endoplasmic reticulum membrane] SLIME rxn
   ergosteryl palmitoleate [endoplasmic reticulum membrane] => 0.633054 ergosterol ester backbone [endoplasmic reticulum membrane] + 0.254413 C16:1 chain [cytoplasm]

3769. episteryl palmitoleate transport, ER membrane-lipid particle
   episteryl palmitoleate [endoplasmic reticulum membrane] => episteryl palmitoleate [lipid particle]

3770. episteryl ester hydrolase (16:1), lipid particle, EC 3.1.1.13
   H2O [lipid particle] + episteryl palmitoleate [lipid particle] + 5278.41 prot_Q07804 [cytoplasm] => H+ [lipid particle] + palmitoleate [lipid particle] + episterol [lipid particle]
   Genes: YEH1 [YLL012W]

3771. episteryl palmitoleate transport, ER membrane-lipid particle (reversible)
   episteryl palmitoleate [lipid particle] => episteryl palmitoleate [endoplasmic reticulum membrane]

3772. fatty-acid--CoA ligase (hexadecenoate), peroxisome, EC 6.2.1.3
   ATP [peroxisome] + CoA [peroxisome] + palmitoleate [peroxisome] + 799.215 prot_P39518 [cytoplasm] => AMP [peroxisome] + diphosphate [peroxisome] + palmitoleoyl-CoA(4-) [peroxisome]
   Genes: FAA2 [YER015W]

3773. fatty-acid--CoA ligase (hexadecenoate), peroxisome (reversible), EC 6.2.1.3
   AMP [peroxisome] + diphosphate [peroxisome] + palmitoleoyl-CoA(4-) [peroxisome] + 66.1419 prot_P39518 [cytoplasm] => ATP [peroxisome] + CoA [peroxisome] + palmitoleate [peroxisome]
   Genes: FAA2 [YER015W]

3774. peroxisomal acyl-CoA thioesterase (16:1), EC 3.1.2.2
   H2O [peroxisome] + palmitoleoyl-CoA(4-) [peroxisome] + 0.12567 prot_P41903 [cytoplasm] => CoA [peroxisome] + H+ [peroxisome] + palmitoleate [peroxisome]
   Genes: TES1 [YJR019C]

3775. acyl-CoA oxidase (palmitoleoyl-CoA), EC 1.3.3.6
   4 H+ [peroxisome] + oxygen [peroxisome] + palmitoleoyl-CoA(4-) [peroxisome] + 2.71769 prot_P13711 [cytoplasm] => hydrogen peroxide [peroxisome] + trans-2,cis-9-hexadecadienoyl-CoA [peroxisome]
   Genes: POX1 [YGL205W]

3776. 2-enoyl-CoA hydratase (3-hydroxy-cis-hexadec-9-enoyl-CoA), EC 1.1.1.n12, 4.2.1.119
   H2O [peroxisome] + trans-2,cis-9-hexadecadienoyl-CoA [peroxisome] + 0.0706637 prot_Q02207 [cytoplasm] => (R)-3-hydroxy-cis-hexadec-9-enoyl-CoA [peroxisome]
   Genes: FOX2 [YKR009C]

3777. 3-hydroxyacyl-CoA dehydrogenase (3-oxo-cis-hexadec-9-enoyl-CoA), EC 1.1.1.n12, 4.2.1.119
   NAD [peroxisome] + (R)-3-hydroxy-cis-hexadec-9-enoyl-CoA [peroxisome] + 0.0706637 prot_Q02207 [cytoplasm] => H+ [peroxisome] + NADH [peroxisome] + 3-oxo-cis-hexadec-9-enoyl-CoA [peroxisome]
   Genes: FOX2 [YKR009C]

3778. acetyl-CoA C-acyltransferase (cis-tetradec-7-enoyl-CoA), EC 2.3.1.16
   CoA [peroxisome] + 3-oxo-cis-hexadec-9-enoyl-CoA [peroxisome] + 0.839527 prot_P27796 [cytoplasm] => acetyl-CoA [peroxisome] + cis-tetradec-7-enoyl-CoA [peroxisome]
   Genes: POT1 [YIL160C]

3779. acyl-CoA oxidase (cis-tetradec-7-enoyl-CoA), EC 1.3.3.6
   oxygen [peroxisome] + cis-tetradec-7-enoyl-CoA [peroxisome] + 2.71769 prot_P13711 [cytoplasm] => hydrogen peroxide [peroxisome] + trans-2,cis-7-tetradecadienoyl-CoA [peroxisome]
   Genes: POX1 [YGL205W]

3780. 2-enoyl-CoA hydratase (3-hydroxy-cis-tetradec-7-enoyl-CoA), EC 1.1.1.n12, 4.2.1.119
   H2O [peroxisome] + trans-2,cis-7-tetradecadienoyl-CoA [peroxisome] + 0.0706637 prot_Q02207 [cytoplasm] => (R)-3-hydroxy-cis-tetradec-7-enoyl-CoA [peroxisome]
   Genes: FOX2 [YKR009C]

3781. 3-hydroxyacyl-CoA dehydrogenase (3-oxo-cis-tetradec-7-enoyl-CoA), EC 1.1.1.n12, 4.2.1.119
   NAD [peroxisome] + (R)-3-hydroxy-cis-tetradec-7-enoyl-CoA [peroxisome] + 0.0706637 prot_Q02207 [cytoplasm] => H+ [peroxisome] + NADH [peroxisome] + 3-oxo-cis-tetradec-7-enoyl-CoA [peroxisome]
   Genes: FOX2 [YKR009C]

3782. acetyl-CoA C-acyltransferase (cis-dodec-5-enoyl-CoA), EC 2.3.1.16
   CoA [peroxisome] + 3-oxo-cis-tetradec-7-enoyl-CoA [peroxisome] + 0.839527 prot_P27796 [cytoplasm] => acetyl-CoA [peroxisome] + cis-dodec-5-enoyl-CoA [peroxisome]
   Genes: POT1 [YIL160C]

3783. acyl-CoA oxidase (cis-dodec-5-enoyl-CoA), EC 1.3.3.6
   oxygen [peroxisome] + cis-dodec-5-enoyl-CoA [peroxisome] + 2.71769 prot_P13711 [cytoplasm] => hydrogen peroxide [peroxisome] + trans-2,cis-5-dodecadienoyl-CoA [peroxisome]
   Genes: POX1 [YGL205W]

3784. 2-enoyl-CoA hydratase (3-hydroxy-cis-dodec-5-enoyl-CoA), EC 1.1.1.n12, 4.2.1.119
   H2O [peroxisome] + trans-2,cis-5-dodecadienoyl-CoA [peroxisome] + 0.0706637 prot_Q02207 [cytoplasm] => (R)-3-hydroxy-cis-dodec-5-enoyl-CoA [peroxisome]
   Genes: FOX2 [YKR009C]

3785. 3-hydroxyacyl-CoA dehydrogenase (3-oxo-cis-dodec-5-enoyl-CoA), EC 1.1.1.n12, 4.2.1.119
   NAD [peroxisome] + (R)-3-hydroxy-cis-dodec-5-enoyl-CoA [peroxisome] + 0.0706637 prot_Q02207 [cytoplasm] => H+ [peroxisome] + NADH [peroxisome] + 3-oxo-cis-dodec-5-enoyl-CoA [peroxisome]
   Genes: FOX2 [YKR009C]

3786. acetyl-CoA C-acyltransferase (cis-dec-3-enoyl-CoA), EC 2.3.1.16
   CoA [peroxisome] + 3-oxo-cis-dodec-5-enoyl-CoA [peroxisome] + 0.839527 prot_P27796 [cytoplasm] => acetyl-CoA [peroxisome] + cis-dec-3-enoyl-CoA [peroxisome]
   Genes: POT1 [YIL160C]

3787. delta3,delta2-enoyl-CoA isomerase (cis-dec-3-enoyl-CoA), EC 5.3.3.8
   cis-dec-3-enoyl-CoA [peroxisome] + 1.35462 prot_Q05871 [cytoplasm] => 4 H+ [peroxisome] + trans-dec-2-enoyl-CoA [peroxisome]
   Genes: ECI1 [YLR284C]

3788. delta3,delta2-enoyl-CoA isomerase (trans-2,cis-5-dodecadienoyl-CoA), EC 5.3.3.8
   trans-2,cis-5-dodecadienoyl-CoA [peroxisome] + 1.35462 prot_Q05871 [cytoplasm] => trans-3,cis-5-dodecadienoyl-CoA [peroxisome]
   Genes: ECI1 [YLR284C]

3789. delta(3,5)-delta(2,4)-dienoyl-CoA isomerase (trans-3,cis-5-dodecadienoyl-CoA), EC 5.3.3.-
   trans-3,cis-5-dodecadienoyl-CoA [peroxisome] + 1.90312 prot_Q08558 [cytoplasm] => trans-2,trans-4-dodecadienoyl-CoA [peroxisome]
   Genes: DCI1 [YOR180C]

3790. 2,4-dienoyl-CoA reductase (trans-2,trans-4-dodecadienoyl-CoA), EC 1.3.1.34
   H+ [peroxisome] + NADPH [peroxisome] + trans-2,trans-4-dodecadienoyl-CoA [peroxisome] + 0.90962 prot_P32573 [cytoplasm] => NADP(+) [peroxisome] + trans-dodec-3-enoyl-CoA [peroxisome]
   Genes: SPS19 [YNL202W]

3791. delta3,delta2-enoyl-CoA isomerase (trans-dodec-3-enoyl-CoA), EC 5.3.3.8
   trans-dodec-3-enoyl-CoA [peroxisome] + 1.35462 prot_Q05871 [cytoplasm] => 4 H+ [peroxisome] + trans-dodec-2-enoyl-CoA [peroxisome]
   Genes: ECI1 [YLR284C]

3792. TAG lipase (1-16:1, 2-16:1, 3-16:0), lipid particle, EC 3.1.1.-, 3.1.1.3
   triglyceride (1-16:1, 2-16:1, 3-16:0) [lipid particle] + H2O [lipid particle] + 1.66244 prot_P40308 [cytoplasm] => H+ [lipid particle] + palmitate [lipid particle] + diglyceride (1-16:1, 2-16:1) [lipid particle]
   Genes: TGL3 [YMR313C]

3793. TAG lipase (1-16:1, 2-16:1, 3-16:0), lipid particle, EC 3.1.1.-, 3.1.1.3
   triglyceride (1-16:1, 2-16:1, 3-16:0) [lipid particle] + H2O [lipid particle] + 1.91319 prot_Q12043 [cytoplasm] => H+ [lipid particle] + palmitate [lipid particle] + diglyceride (1-16:1, 2-16:1) [lipid particle]
   Genes: TGL5 [YOR081C]

3794. TAG (1-16:1, 2-16:1, 3-16:0) transport, ER membrane-lipid particle (reversible)
   triglyceride (1-16:1, 2-16:1, 3-16:0) [lipid particle] => triglyceride (1-16:1, 2-16:1, 3-16:0) [endoplasmic reticulum membrane]

3795. ceramide-4 (C26) [Golgi] SLIME rxn
   ceramide-4 (C26) [Golgi] => 0.728194 ceramide backbone [Golgi] + 0.284483 C18:0 chain [cytoplasm] + 0.396698 C26:0 chain [cytoplasm]

3796. hexacosanoyl-CoA transport (reversible)
   hexacosanoyl-CoA [endoplasmic reticulum] => hexacosanoyl-CoA [cytoplasm]

3797. elongase II or III (3-oxotetracosanoyl-CoA), EC 2.3.1.199
   malonyl-CoA [endoplasmic reticulum membrane] + H+ [endoplasmic reticulum membrane] + docosanoyl-CoA [endoplasmic reticulum membrane] + 1.82571 prot_P40319 [cytoplasm] => CO2 [endoplasmic reticulum membrane] + CoA [endoplasmic reticulum membrane] + 3-oxotetracosanoyl-CoA [endoplasmic reticulum membrane]
   Genes: ELO3 [YLR372W]

3798. fatty-acid--CoA ligase (behenate), ER membrane (reversible)
   docosanoyl-CoA [endoplasmic reticulum membrane] + AMP [endoplasmic reticulum membrane] + diphosphate [endoplasmic reticulum membrane] + 11.6199 prot_P38225 [cytoplasm] => CoA [endoplasmic reticulum membrane] + ATP [endoplasmic reticulum membrane] + behenate [endoplasmic reticulum membrane]
   Genes: FAT1 [YBR041W]

3799. fatty-acid--CoA ligase (behenate), ER membrane
   CoA [endoplasmic reticulum membrane] + ATP [endoplasmic reticulum membrane] + behenate [endoplasmic reticulum membrane] + 6.67907 prot_P38225 [cytoplasm] => docosanoyl-CoA [endoplasmic reticulum membrane] + AMP [endoplasmic reticulum membrane] + diphosphate [endoplasmic reticulum membrane]
   Genes: FAT1 [YBR041W]

3800. docosanoyl-CoA transport, cytoplasm-ER membrane (reversible)
   docosanoyl-CoA [endoplasmic reticulum membrane] => docosanoyl-CoA [cytoplasm]

3801. docosanoyl-CoA transport, cytoplasm-ER membrane
   docosanoyl-CoA [cytoplasm] => docosanoyl-CoA [endoplasmic reticulum membrane]

3802. docosanoyl-CoA transport, lipid particle-cytoplasm (reversible)
   docosanoyl-CoA [cytoplasm] => docosanoyl-CoA [lipid particle]

3803. fatty-acid--CoA ligase (behenate), lipid particle (reversible)
   diphosphate [lipid particle] + AMP [lipid particle] + docosanoyl-CoA [lipid particle] + 11.6199 prot_P38225 [cytoplasm] => CoA [lipid particle] + ATP [lipid particle] + behenate [lipid particle]
   Genes: FAT1 [YBR041W]

3804. fatty-acid--CoA ligase (behenate), lipid particle
   CoA [lipid particle] + ATP [lipid particle] + behenate [lipid particle] + 6.67907 prot_P38225 [cytoplasm] => diphosphate [lipid particle] + AMP [lipid particle] + docosanoyl-CoA [lipid particle]
   Genes: FAT1 [YBR041W]

3805. docosanoyl-CoA transport, lipid particle-cytoplasm
   docosanoyl-CoA [lipid particle] => docosanoyl-CoA [cytoplasm]

3806. docosanoyl-CoA transport, cell envelope-cytoplasm (reversible)
   docosanoyl-CoA [cytoplasm] => docosanoyl-CoA [cell envelope]

3807. fatty-acid--CoA ligase (behenate), cell envelope (reversible), EC 6.2.1.3
   AMP [cell envelope] + diphosphate [cell envelope] + docosanoyl-CoA [cell envelope] + 61.7891 prot_P39002 [cytoplasm] => ATP [cell envelope] + CoA [cell envelope] + behenate [cell envelope]
   Genes: FAA3 [YIL009W]

3808. fatty-acid--CoA ligase (behenate), cell envelope, EC 6.2.1.3
   ATP [cell envelope] + CoA [cell envelope] + behenate [cell envelope] + 746.619 prot_P39002 [cytoplasm] => AMP [cell envelope] + diphosphate [cell envelope] + docosanoyl-CoA [cell envelope]
   Genes: FAA3 [YIL009W]

3809. docosanoyl-CoA transport, cell envelope-cytoplasm
   docosanoyl-CoA [cell envelope] => docosanoyl-CoA [cytoplasm]

3810. elongase II or III (3-oxodocosanoyl-CoA), EC 2.3.1.199
   malonyl-CoA [endoplasmic reticulum membrane] + H+ [endoplasmic reticulum membrane] + icosanoyl-CoA [endoplasmic reticulum membrane] + 1.82571 prot_P40319 [cytoplasm] => CO2 [endoplasmic reticulum membrane] + CoA [endoplasmic reticulum membrane] + 3-oxodocosanoyl-CoA [endoplasmic reticulum membrane]
   Genes: ELO3 [YLR372W]

3811. icosanoyl-CoA transport, cytoplasm-ER membrane (reversible)
   icosanoyl-CoA [endoplasmic reticulum membrane] => icosanoyl-CoA [cytoplasm]

3812. icosanoyl-CoA transport, cytoplasm-ER membrane
   icosanoyl-CoA [cytoplasm] => icosanoyl-CoA [endoplasmic reticulum membrane]

3813. icosanoyl-CoA transport, cell envelope-cytoplasm (reversible)
   icosanoyl-CoA [cytoplasm] => icosanoyl-CoA [cell envelope]

3814. fatty-acid--CoA ligase (arachidate), cell envelope (reversible), EC 6.2.1.3
   AMP [cell envelope] + diphosphate [cell envelope] + icosanoyl-CoA [cell envelope] + 61.7891 prot_P39002 [cytoplasm] => ATP [cell envelope] + CoA [cell envelope] + arachidate [cell envelope]
   Genes: FAA3 [YIL009W]

3815. fatty-acid--CoA ligase (arachidate), cell envelope, EC 6.2.1.3
   ATP [cell envelope] + CoA [cell envelope] + arachidate [cell envelope] + 746.619 prot_P39002 [cytoplasm] => AMP [cell envelope] + diphosphate [cell envelope] + icosanoyl-CoA [cell envelope]
   Genes: FAA3 [YIL009W]

3816. icosanoyl-CoA transport, cell envelope-cytoplasm
   icosanoyl-CoA [cell envelope] => icosanoyl-CoA [cytoplasm]

3817. fatty-acid--CoA ligase (octadecanoate), peroxisome, EC 6.2.1.3
   ATP [peroxisome] + CoA [peroxisome] + stearate [peroxisome] + 799.215 prot_P39518 [cytoplasm] => AMP [peroxisome] + diphosphate [peroxisome] + stearoyl-CoA [peroxisome]
   Genes: FAA2 [YER015W]

3818. acyl-CoA oxidase (octadecanoyl-CoA), EC 1.3.3.6
   oxygen [peroxisome] + stearoyl-CoA [peroxisome] + 2.71769 prot_P13711 [cytoplasm] => hydrogen peroxide [peroxisome] + trans-octadec-2-enoyl-CoA [peroxisome]
   Genes: POX1 [YGL205W]

3819. 2-enoyl-CoA hydratase (3-hydroxyoctadecanoyl-CoA), EC 1.1.1.n12, 4.2.1.119
   H2O [peroxisome] + trans-octadec-2-enoyl-CoA [peroxisome] + 0.0706637 prot_Q02207 [cytoplasm] => 3-hydroxyoctadecanoyl-CoA [peroxisome]
   Genes: FOX2 [YKR009C]

3820. 3-hydroxyacyl-CoA dehydrogenase (3-oxooctadecanoyl-CoA), EC 1.1.1.n12, 4.2.1.119
   3-hydroxyoctadecanoyl-CoA [peroxisome] + NAD [peroxisome] + 0.0706637 prot_Q02207 [cytoplasm] => 3-oxooctadecanoyl-CoA [peroxisome] + H+ [peroxisome] + NADH [peroxisome]
   Genes: FOX2 [YKR009C]

3821. acetyl-CoA C-acyltransferase (palmitoyl-CoA), EC 2.3.1.16
   3-oxooctadecanoyl-CoA [peroxisome] + CoA [peroxisome] + 0.839527 prot_P27796 [cytoplasm] => acetyl-CoA [peroxisome] + palmitoyl-CoA [peroxisome]
   Genes: POT1 [YIL160C]

3822. fatty-acid--CoA ligase (hexadecanoate) (reversible), EC 6.2.1.3
   AMP [peroxisome] + diphosphate [peroxisome] + palmitoyl-CoA [peroxisome] + 66.1419 prot_P39518 [cytoplasm] => ATP [peroxisome] + CoA [peroxisome] + palmitate [peroxisome]
   Genes: FAA2 [YER015W]

3823. fatty acid transport (reversible)
   palmitate [peroxisome] + 2.19345 prot_P34230 [cytoplasm] + 2.25892 prot_P41909 [cytoplasm] => palmitate [cytoplasm]
   Genes: PXA2 [YKL188C] and PXA1 [YPL147W]

3824. peroxisomal acyl-CoA thioesterase, EC 3.1.2.2
   H2O [peroxisome] + palmitoyl-CoA [peroxisome] + 302.252 prot_P41903 [cytoplasm] => CoA [peroxisome] + H+ [peroxisome] + palmitate [peroxisome]
   Genes: TES1 [YJR019C]

3825. peroxisomal acyl-CoA thioesterase, EC 3.1.2.2
   H2O [peroxisome] + stearoyl-CoA [peroxisome] + 588.596 prot_P41903 [cytoplasm] => CoA [peroxisome] + H+ [peroxisome] + stearate [peroxisome]
   Genes: TES1 [YJR019C]

3826. fatty-acid--CoA ligase (octadecanoate), peroxisome (reversible), EC 6.2.1.3
   AMP [peroxisome] + diphosphate [peroxisome] + stearoyl-CoA [peroxisome] + 66.1419 prot_P39518 [cytoplasm] => ATP [peroxisome] + CoA [peroxisome] + stearate [peroxisome]
   Genes: FAA2 [YER015W]

3827. phosphatidyl-L-serine (1-16:0, 2-16:1) transport, ER membrane-mitochondrial membrane (reversible)
   phosphatidyl-L-serine (1-16:0, 2-16:1) [mitochondrial membrane] => phosphatidyl-L-serine (1-16:0, 2-16:1) [endoplasmic reticulum membrane]

3828. phosphatidyl-L-serine (1-16:0, 2-16:1) transport, ER membrane-Golgi membrane
   phosphatidyl-L-serine (1-16:0, 2-16:1) [endoplasmic reticulum membrane] + 0.116308 prot_P40527 [cytoplasm] => phosphatidyl-L-serine (1-16:0, 2-16:1) [Golgi membrane]
   Genes: NEO1 [YIL048W]

3829. PS decarboxylase (1-16:0, 2-16:1), Golgi membrane, EC 4.1.1.65
   phosphatidyl-L-serine (1-16:0, 2-16:1) [Golgi membrane] + 0.0985341 prot_P53037 [cytoplasm] => CO2 [Golgi membrane] + phosphatidylethanolamine (1-16:0, 2-16:1) [Golgi membrane]
   Genes: PSD2 [YGR170W]

3830. phosphatidyl-L-serine (1-16:0, 2-16:1) transport, ER membrane-Golgi membrane (reversible)
   phosphatidyl-L-serine (1-16:0, 2-16:1) [Golgi membrane] + 0.116308 prot_P40527 [cytoplasm] => phosphatidyl-L-serine (1-16:0, 2-16:1) [endoplasmic reticulum membrane]
   Genes: NEO1 [YIL048W]

3831. phosphatidyl-L-serine (1-16:0, 2-16:1) transport, ER membrane-Golgi membrane
   phosphatidyl-L-serine (1-16:0, 2-16:1) [endoplasmic reticulum membrane] + 0.168202 prot_Q12674 [cytoplasm] => phosphatidyl-L-serine (1-16:0, 2-16:1) [Golgi membrane]
   Genes: DNF3 [YMR162C]

3832. phosphatidyl-L-serine (1-16:0, 2-16:1) transport, ER membrane-Golgi membrane (reversible)
   phosphatidyl-L-serine (1-16:0, 2-16:1) [Golgi membrane] + 0.168202 prot_Q12674 [cytoplasm] => phosphatidyl-L-serine (1-16:0, 2-16:1) [endoplasmic reticulum membrane]
   Genes: DNF3 [YMR162C]